Path2Models BMID000000140920: D-Glutamine and D-glutamate metabolism
Organism: Rahnella aquatilis (strain ATCC 33071 / DSM 4594 / JCM 1683 / NBRC 105701 / NCIMB 13365 / CIP 78.65)
7 reactions and 8 genes.
The model assigns no subsystems; reactions are grouped by the KEGG pathway of their KEGG reaction, so a group may be only a fragment of its pathway. Arrows are two-way because the pipeline did not curate directions.

1. L-Glutamine amidohydrolase, EC 1.4.1.13, 1.4.7.1, 3.5.1.2, 3.5.1.38, 4.3.3.6, 6.3.5.4, 6.3.5.5
   H2O + L-glutamine zwitterion <-> NH4(+) + L-glutamate  (intracellular)
   Genes: Rahaq2_3634 or Rahaq2_4503

2. L-Glutamate:NADP+ oxidoreductase (deaminating), EC 1.4.1.13, 1.4.1.2, 1.4.1.3, 1.4.1.4
   H2O + NADP(+) + L-glutamate <-> H(+) + NH4(+) + 2-oxoglutarate + NADPH  (intracellular)
   Genes: Rahaq2_0603 or Rahaq2_4058 or Rahaq2_4059

3. L-glutamate:NAD+ oxidoreductase (deaminating), EC 1.4.1.2, 1.4.1.3, 1.4.1.4
   H2O + NAD(+) + L-glutamate <-> H(+) + NADH(2-) + NH4(+) + 2-oxoglutarate  (intracellular)
   Genes: Rahaq2_0603 or Rahaq2_4058 or Rahaq2_4059

4. D-Glutamine amidohydrolase, EC 3.5.1.2, 3.5.1.35, 3.5.1.38
   NH4(+) + D-glutamate <-> D-glutamine + H2O  (intracellular)
   Genes: Rahaq2_3634

5. glutamate racemase, EC 5.1.1.3
   L-glutamate <-> D-glutamate  (intracellular)
   Genes: Rahaq2_4405

6. UDP-N-acetylmuramoyl-L-alanine:D-glutamate ligase(ADP-forming), EC 6.3.2.9
   H(+) + ADP + phosphate + UDP-N-acetylmuramoyl-L-alanyl-D-glutamate(4-) <-> UDP-N-acetylmuramoyl-L-alaninate(3-) + ATP + D-glutamate  (intracellular)
   Genes: Rahaq2_3828

7. UDP-N-acetylmuramate:L-alanine ligase (ADP-forming), EC 6.3.2.8
   H(+) + UDP-N-acetylmuramoyl-L-alaninate(3-) + ADP + phosphate <-> ATP + L-alanine zwitterion + UDP-N-acetyl-alpha-D-muramate  (intracellular)
   Genes: Rahaq2_3825